Liners_draftGEM_v4 (V-Varga/Vaginomics__GEMs_MCMM): O-Antigen nucleotide sugar biosynthesis
Organism: an organism or community that the file does not name
5 reactions and 10 genes.

- UTP + D Glucose 1 phosphate <=> Diphosphate + UDP_glucose in the system. UTP alpha D glucose 1 phosphate uridylyltransferase (EC 2.7.7.64, 2.7.7.9), encoded by GYK47_01370 or Liners_WP_006730203.1. Included by getKEGGModelForOrganism (without HMMs)
- UDP_glucose <=> UDP alpha D galactose in the system. UDP glucose 4 epimerase (EC 5.1.3.2), encoded by GYK47_03625 or Liners_WP_164785742.1. Included by getKEGGModelForOrganism (without HMMs)
- UTP + N Acetyl alpha D glucosamine 1 phosphate <=> Diphosphate + UDP N acetyl alpha D glucosamine in the system. UTP N acetyl alpha D glucosamine 1 phosphate uridylyltransferase (EC 2.7.7.23), encoded by GYK47_05985 or Liners_WP_006734065.1. Included by getKEGGModelForOrganism (without HMMs)
- UDP N acetyl alpha D glucosamine <=> UDP N acetyl D mannosamine in the system. UDP N acetyl D glucosamine 2 epimerase (EC 5.1.3.14), encoded by GYK47_01350 or Liners_WP_006731650.1. Included by getKEGGModelForOrganism (without HMMs)
- D Mannose 6 phosphate <=> beta D Fructose 6 phosphate in the system. D mannose 6 phosphate aldose ketose isomerase (EC 5.3.1.8), encoded by GYK47_00875 or Liners_WP_006729230.1. Included by getKEGGModelForOrganism (without HMMs)

Genes: GYK47_01370, Liners_WP_006730203.1, GYK47_03625, Liners_WP_164785742.1, GYK47_05985, Liners_WP_006734065.1, GYK47_01350, Liners_WP_006731650.1, GYK47_00875, Liners_WP_006729230.1